Pathway: Metabolic pathways - Salmo salar (Atlantic salmon) (part 2 of 14)
KEGG pathway sasa01100
Organism: Salmo salar (Atlantic salmon) (Eukaryotes > Animals > Fishes > other Teleostei)
Projected from a reference pathway through KEGG orthologs, so not all of it need apply to this organism.

N-glycan precursor biosynthesis (module M00055, complete in this genome)
(12) From the substrate of step 1: Dolichyl phosphate <=> Dolichyl beta-D-glucosyl phosphate. UDP-glucose + Dolichyl phosphate <=> UDP + Dolichyl beta-D-glucosyl phosphate (R01005, EC 2.4.1.117). Catalysed by dolichyl-phosphate beta-glucosyltransferase: 106563845, alg5 (106563858).
(13) Dolichyl beta-D-glucosyl phosphate + (GlcNAc)2 (Man)9 (PP-Dol)1 <=> (Glc)1 (GlcNAc)2 (Man)9 (PP-Dol)1. Dolichyl D-glucosyl phosphate + G00007 <=> Dolichyl phosphate + G10598 (R06262, EC 2.4.1.267). Catalysed by alpha-1,3-glucosyltransferase: alg6 (106560478).
(14) (Glc)1 (GlcNAc)2 (Man)9 (PP-Dol)1 <=> (Glc)2 (GlcNAc)2 (Man)9 (PP-Dol)1. Dolichyl D-glucosyl phosphate + G10598 <=> Dolichyl phosphate + G10599 (R06263, EC 2.4.1.265). Catalysed by alpha-1,3-glucosyltransferase: alg8 (106602843).
(15) (Glc)2 (GlcNAc)2 (Man)9 (PP-Dol)1 <=> (Glc)3 (GlcNAc)2 (Man)9 (PP-Dol)1. Dolichyl D-glucosyl phosphate + G10599 <=> Dolichyl phosphate + G00008 (R06264, EC 2.4.1.256). Catalysed by alpha-1,2-glucosyltransferase: alg10 (106575988), 106609113.

Citrate cycle (TCA cycle, Krebs cycle) (module M00009, complete in this genome)
(1) Acetyl-CoA + Oxaloacetate <=> Citrate. Citrate + CoA <=> Acetyl-CoA + H2O + Oxaloacetate (R00351, EC 2.3.3.1). Catalysed by citrate synthase: 106567176, cs (106572524), 106583348.
(2) Citrate <=> Isocitrate. Citrate <=> cis-Aconitate + H2O (R01325, EC 4.2.1.3). Catalysed by aconitate hydratase: aco1 (100195201), 106589533, 106601239, 106607160, 106609344. Then: Isocitrate <=> cis-Aconitate + H2O (R01900, EC 4.2.1.3). Catalysed by aconitate hydratase: aco1, 106589533, 106601239, 106607160, 106609344. Alternatively: Citrate <=> Isocitrate (R01324, EC 4.2.1.3). Catalysed by aconitate hydratase: aco1, 106589533, 106601239, 106607160, 106609344.
(3) Isocitrate <=> 2-Oxoglutarate. Isocitrate + NADP+ <=> Oxalosuccinate + NADPH + H+ (R01899, EC 1.1.1.42). Catalysed by isocitrate dehydrogenase: idh2 (100194639), 100194640, 106582376, 106586335, 106591218. Then: Oxalosuccinate <=> 2-Oxoglutarate + CO2 (R00268, EC 1.1.1.42). Catalysed by isocitrate dehydrogenase: idh2, 100194640, 106582376, 106586335, 106591218. Alternatively: Isocitrate + NADP+ <=> 2-Oxoglutarate + CO2 + NADPH + H+ (R00267, EC 1.1.1.42). Catalysed by isocitrate dehydrogenase: idh2, 100194640, 106582376, 106586335, 106591218. Alternatively: Isocitrate + NAD+ <=> 2-Oxoglutarate + CO2 + NADH + H+ (R00709, EC 1.1.1.41). Catalysed by isocitrate dehydrogenase (NAD+): idh3b (106565197), 106567023, 106572708, 106573004, 106583358, 106595310, idh3a (106609699).
(4) 2-Oxoglutarate + Enzyme N6-(lipoyl)lysine => [Dihydrolipoyllysine-residue succinyltransferase] S-succinyldihydrolipoyllysine. 2-Oxoglutarate + Thiamin diphosphate <=> 3-Carboxy-1-hydroxypropyl-ThPP + CO2 (R00621, EC 1.2.4.2). Catalysed by 2-oxoglutarate dehydrogenase E1 component: ogdhb (106569142), 106580202, ogdha (106587025). Then: 3-Carboxy-1-hydroxypropyl-ThPP + Enzyme N6-(lipoyl)lysine <=> [Dihydrolipoyllysine-residue succinyltransferase] S-succinyldihydrolipoyllysine + Thiamin diphosphate (R03316, EC 1.2.4.2). Catalysed by 2-oxoglutarate dehydrogenase E1 component: ogdhb, 106580202, ogdha. Alternatively: 2-Oxoglutarate + Enzyme N6-(lipoyl)lysine <=> [Dihydrolipoyllysine-residue succinyltransferase] S-succinyldihydrolipoyllysine + CO2 (R01700, EC 1.2.4.2). Catalysed by 2-oxoglutarate dehydrogenase E1 component: ogdhb, 106580202, ogdha.
(5) [Dihydrolipoyllysine-residue succinyltransferase] S-succinyldihydrolipoyllysine => Succinyl-CoA + Enzyme N6-(dihydrolipoyl)lysine. Succinyl-CoA + Enzyme N6-(dihydrolipoyl)lysine <=> CoA + [Dihydrolipoyllysine-residue succinyltransferase] S-succinyldihydrolipoyllysine (R02570, EC 2.3.1.61). Catalysed by 2-oxoglutarate dehydrogenase E2 component (dihydrolipoamide succinyltransferase): 106571041, 106590001, 106608299, dlst (106611056).
(6) Enzyme N6-(dihydrolipoyl)lysine <=> Enzyme N6-(lipoyl)lysine. Enzyme N6-(dihydrolipoyl)lysine + NAD+ <=> Enzyme N6-(lipoyl)lysine + NADH + H+ (R07618, EC 1.8.1.4). Catalysed by dihydrolipoyl dehydrogenase: DLDH (106561021), DLDH (106584548).
(7) Succinyl-CoA <=> Succinate. GTP + Succinate + CoA <=> GDP + Orthophosphate + Succinyl-CoA (R00432, EC 6.2.1.4). Catalysed by succinyl-CoA synthetase alpha subunit: suclg1 (106602756), 106610028; succinyl-CoA synthetase beta subunit: suclg2 (106565836), 106582245, 106583035, sucla2 (106586493). Alternatively: ITP + Succinate + CoA <=> IDP + Orthophosphate + Succinyl-CoA (R00727, EC 6.2.1.4). Catalysed by succinyl-CoA synthetase alpha subunit: suclg1, 106610028; succinyl-CoA synthetase beta subunit: suclg2, 106582245, 106583035, sucla2.
(8) Succinate <=> Fumarate. Quinone + Succinate <=> Hydroquinone + Fumarate (R02164, EC 1.3.5.1). Catalysed by succinate dehydrogenase (ubiquinone) flavoprotein subunit: sdha (100194530), 106570380, DHSA (106573122); succinate dehydrogenase (ubiquinone) iron-sulfur subunit: sdhb (100196665), 106566856, 106583101; succinate dehydrogenase (ubiquinone) cytochrome b560 subunit: sdhc (106569582), C560 (106600492); succinate dehydrogenase (ubiquinone) membrane anchor subunit: 106580927, 106612556.
(9) Fumarate <=> (S)-Malate. (S)-Malate <=> Fumarate + H2O (R01082, EC 4.2.1.2). Catalysed by fumarate hydratase, class II: 106577413, fh (106611092).
(10) (S)-Malate <=> Oxaloacetate. (S)-Malate + NAD+ <=> Oxaloacetate + NADH + H+ (R00342, EC 1.1.1.37). Catalysed by malate dehydrogenase: MDHC (106564857), 106577387, mdh1b (106577388), MDHC (106585868), MDHC (106593044), 106596468; malate dehydrogenase: MDHM (100194641), MDHM (100196673).

Pentose phosphate pathway (Pentose phosphate cycle) (module M00004, complete in this genome)
(1) beta-D-Glucose 6-phosphate <=> D-Glucono-1,5-lactone 6-phosphate. beta-D-Glucose 6-phosphate + NADP+ <=> D-Glucono-1,5-lactone 6-phosphate + NADPH + H+ (R02736, EC 1.1.1.363, 1.1.1.49). Catalysed by glucose-6-phosphate 1-dehydrogenase: g6pd (100196702), g6pd (106571947), 106572705; hexose-6-phosphate dehydrogenase: 106565995, 106582765. Alternatively: beta-D-Glucose 6-phosphate + NAD+ <=> D-Glucono-1,5-lactone 6-phosphate + NADH + H+ (R10907, EC 1.1.1.363). Catalysed by glucose-6-phosphate 1-dehydrogenase: g6pd, 106572705.
(2) D-Glucono-1,5-lactone 6-phosphate <=> 6-Phospho-D-gluconate. D-Glucono-1,5-lactone 6-phosphate + H2O <=> 6-Phospho-D-gluconate (R02035, EC 3.1.1.31). Catalysed by 6-phosphogluconolactonase: pgls (100286656); hexose-6-phosphate dehydrogenase: 106565995, 106582765.
(3) 6-Phospho-D-gluconate <=> D-Ribulose 5-phosphate. 6-Phospho-D-gluconate + NADP+ <=> D-Ribulose 5-phosphate + CO2 + NADPH + H+ (R01528, EC 1.1.1.44). Catalysed by 6-phosphogluconate dehydrogenase: pgd (100195559). Alternatively: 6-Phospho-D-gluconate + NAD+ <=> D-Ribulose 5-phosphate + CO2 + NADH + H+ (R10221, EC 1.1.1.343). Catalysed by 6-phosphogluconate dehydrogenase: pgd.
(4) D-Ribulose 5-phosphate <=> D-Xylulose 5-phosphate (R01529, EC 5.1.3.1). Catalysed by ribulose-phosphate 3-epimerase: rpe (100196883), 106582040.
(5) From the product of step 3: D-Ribulose 5-phosphate <=> D-Ribose 5-phosphate. D-Ribose 5-phosphate <=> D-Ribulose 5-phosphate (R01056, EC 5.3.1.6). Catalysed by ribose 5-phosphate isomerase A: 106595626, 106599499, 106600683, 106611309, rpia (106611449).
(6) D-Ribose 5-phosphate + D-Xylulose 5-phosphate <=> Sedoheptulose 7-phosphate + D-Glyceraldehyde 3-phosphate. Sedoheptulose 7-phosphate + D-Glyceraldehyde 3-phosphate <=> D-Ribose 5-phosphate + D-Xylulose 5-phosphate (R01641, EC 2.2.1.1). Catalysed by transketolase: tkt (100195505), 106565155, TKT (106566687), 106571977, 106572957, 106583364.
(7) Sedoheptulose 7-phosphate + D-Glyceraldehyde 3-phosphate <=> D-Erythrose 4-phosphate + D-Fructose 6-phosphate (R08575, EC 2.2.1.2). Catalysed by transaldolase: taldo (100286487), 106587651, 106587773.
(8) D-Erythrose 4-phosphate + D-Xylulose 5-phosphate <=> D-Fructose 6-phosphate + D-Glyceraldehyde 3-phosphate. D-Fructose 6-phosphate + D-Glyceraldehyde 3-phosphate <=> D-Erythrose 4-phosphate + D-Xylulose 5-phosphate (R01067, EC 2.2.1.1). Catalysed by transketolase: tkt, 106565155, TKT, 106571977, 106572957, 106583364.
(9) D-Fructose 6-phosphate <=> alpha-D-Glucose 6-phosphate. alpha-D-Glucose 6-phosphate <=> D-Fructose 6-phosphate (R13199, EC 5.3.1.9). Catalysed by glucose-6-phosphate isomerase: gpia (100196524), 106562377, 106587569.
(10) alpha-D-Glucose 6-phosphate <=> beta-D-Glucose 6-phosphate (R02739, EC 5.3.1.9). Catalysed by glucose-6-phosphate isomerase: gpia, 106562377, 106587569.

Glycolysis (Embden-Meyerhof pathway), glucose => pyruvate (module M00001, complete in this genome)
(1) alpha-D-Glucose <=> alpha-D-Glucose 6-phosphate. ATP + alpha-D-Glucose <=> ADP + alpha-D-Glucose 6-phosphate (R01786, EC 2.7.1.1, 2.7.1.2). Catalysed by hexokinase: 106564733, 106568009, 106580495, hk2 (106585103), 106587516, 106589825, hk1 (106612430), hkdc1 (106612435); glucokinase: gk (106580581), 106585167. Alternatively: alpha-D-Glucose + ADP <=> alpha-D-Glucose 6-phosphate + AMP (R09085, EC 2.7.1.147). Catalysed by ADP-dependent glucokinase: adpgk (106560768), 106568712, 106610712.
(2) alpha-D-Glucose 6-phosphate <=> D-Fructose 6-phosphate. Reaction R13199 (gpia, 106562377, 106587569), as in step 9 of module M00004.
(3) D-Fructose 6-phosphate <=> D-Fructose 1,6-bisphosphate. ATP + D-Fructose 6-phosphate <=> ADP + D-Fructose 1,6-bisphosphate (R00756, EC 2.7.1.11). Catalysed by 6-phosphofructokinase 1: k6pp (100380410), pfkmb (106565515), pfkma (106566997), 106568830, 106572792, pfkpa (106578535), 106582566, 106583067, 106593347.
(4) D-Fructose 1,6-bisphosphate <=> Glycerone phosphate + D-Glyceraldehyde 3-phosphate (R01068, EC 4.1.2.13). Catalysed by fructose-bisphosphate aldolase, class I: aldob (100136522), aldA (100194623), 100194624, alf1 (100196338), aldoc (100196688), aldoaa (100380798), aldocb (106563945), 106583908, 106604855, 106612788.
(5) Glycerone phosphate <=> D-Glyceraldehyde 3-phosphate. D-Glyceraldehyde 3-phosphate <=> Glycerone phosphate (R01015, EC 5.3.1.1). Catalysed by triosephosphate isomerase (TIM): tpi1b (100194617), tpi1a (106569985), TPIS (106583351).
(6) D-Glyceraldehyde 3-phosphate <=> 3-Phospho-D-glyceroyl phosphate. D-Glyceraldehyde 3-phosphate + Orthophosphate + NAD+ <=> 3-Phospho-D-glyceroyl phosphate + NADH + H+ (R01061, EC 1.2.1.12). Catalysed by glyceraldehyde 3-phosphate dehydrogenase (phosphorylating): gapdh (100136417), G3P (106569991), 106570164, 106575942, G3P (106588431), 106588432, 106600163; glyceraldehyde-3-phosphate dehydrogenase (phosphorylating), spermatogenic: gapdhs (106577739).
(7) 3-Phospho-D-glyceroyl phosphate <=> 3-Phospho-D-glycerate. ATP + 3-Phospho-D-glycerate <=> ADP + 3-Phospho-D-glyceroyl phosphate (R01512, EC 2.7.2.3). Catalysed by phosphoglycerate kinase: pgk (100194765), PGK (106568020).
(8) 3-Phospho-D-glycerate <=> 2-Phospho-D-glycerate. 2-Phospho-D-glycerate <=> 3-Phospho-D-glycerate (R01518, EC 5.4.2.11). Catalysed by 2,3-bisphosphoglycerate-dependent phosphoglycerate mutase: 100194644, 100194645, pgam1 (100194748), PGAM1 (106564313), PGAM1 (106589759); bisphosphoglycerate/phosphoglycerate mutase: pmge (100196266), 106561646.
(9) 2-Phospho-D-glycerate <=> Phosphoenolpyruvate. 2-Phospho-D-glycerate <=> Phosphoenolpyruvate + H2O (R00658, EC 4.2.1.11). Catalysed by enolase 1/2/3: eno3 (100194636), eno1a (100194865), enog (100195261), eno3 (100196671), eno1b (106565361), 106566383, 106576545, 106588424, 106595066; enolase 4: eno4 (106606505).
(10) Phosphoenolpyruvate <=> Pyruvate. ATP + Pyruvate <=> ADP + Phosphoenolpyruvate (R00200, EC 2.7.1.40). Catalysed by pyruvate kinase: kpyk (100195460), pk (100196674), KPYK (106573729), KPYK (106587214), 106594812.

O-glycan biosynthesis, mannose type (core M3) (module M00872, complete in this genome)
(1) Dolichyl phosphate D-mannose + [Protein]-L-serine <=> (Man)1 (Ser/Thr)1. Dolichyl phosphate D-mannose + [Protein]-L-serine <=> Dolichyl phosphate + G13027 (R07620, EC 2.4.1.109). Catalysed by dolichyl-phosphate-mannose-protein mannosyltransferase: pomt1 (106580122), pomt2 (106611062).
(2) (Man)1 (Ser/Thr)1 <=> (GlcNAc)1 (Man)1 (Ser/Thr)1. UDP-N-acetyl-D-glucosamine + G13027 <=> UDP + G13087 (R11407, EC 2.4.1.312). Catalysed by protein O-mannose beta-1,4-N-acetylglucosaminyltransferase: Glyt (106579937), 106605419.
(3) (GlcNAc)1 (Man)1 (Ser/Thr)1 <=> O-mannose core M3. G13087 + UDP-N-acetyl-D-galactosamine <=> O-mannose core M3 + UDP (R12292, EC 2.4.1.313). Catalysed by beta-1,3-N-acetylgalactosaminyltransferase 2: b3galnt2 (106578767).
(4) O-mannose core M3 <=> Phospho-core M3. O-mannose core M3 + ATP <=> Phospho-core M3 + ADP (R12293, EC 2.7.1.183). Catalysed by glycoprotein-mannosyl O6-kinase: pomk (100306734).
(5) New starting compound: CTP + D-Ribitol 5-phosphate <=> CDP-ribitol. CTP + D-Ribitol 5-phosphate <=> Diphosphate + CDP-ribitol (R02921, EC 2.7.7.40). Catalysed by D-ribitol-5-phosphate cytidylyltransferase: 106582287, crppa (106605211).
(6) CDP-ribitol + Phospho-core M3 <=> (GalNAc)1 (GlcNAc)1 (Man)1 (Rib-ol)1 (P)2 (Ser/Thr)1. Phospho-core M3 + CDP-ribitol <=> G13093 + CMP (R12294, EC 2.7.8.-). Catalysed by fukutin: fktn (106572724).
(7) (GalNAc)1 (GlcNAc)1 (Man)1 (Rib-ol)1 (P)2 (Ser/Thr)1 <=> (GalNAc)1 (GlcNAc)1 (Man)1 (Rib-ol)2 (P)3 (Ser/Thr)1. G13093 + CDP-ribitol <=> G13094 + CMP (R12295, EC 2.7.8.-). Catalysed by fukutin-related protein: fkrp (106612391).
(8) (GalNAc)1 (GlcNAc)1 (Man)1 (Rib-ol)2 (P)3 (Ser/Thr)1 <=> (GalNAc)1 (GlcNAc)1 (Man)1 (Rib-ol)2 (Xyl)1 (P)3 (Ser/Thr)1. UDP-D-xylose + G13094 <=> UDP + G13095 (R12244, EC 2.4.2.61). Catalysed by alpha-dystroglycan beta1,4-xylosyltransferase: rxylt1 (100380601).
(9) (GalNAc)1 (GlcNAc)1 (Man)1 (Rib-ol)2 (Xyl)1 (P)3 (Ser/Thr)1 <=> (GalNAc)1 (GlcA)1 (GlcNAc)1 (Man)1 (Rib-ol)2 (Xyl)1 (P)3 (Ser/Thr)1. G13095 + UDP-D-glucuronate <=> G13096 + UDP (R12296, EC 2.4.1.-). Catalysed by beta-1,4-glucuronyltransferase 1: b4gat1 (106577863).
(10) (GalNAc)1 (GlcA)1 (GlcNAc)1 (Man)1 (Rib-ol)2 (Xyl)1 (P)3 (Ser/Thr)1 <=> (GalNAc)1 (GlcA)1 (GlcNAc)1 (Man)1 (Rib-ol)2 (Xyl)2 (P)3 (Ser/Thr)1. G13096 + UDP-D-xylose <=> G13097 + UDP (R12297, EC 2.4.2.-). Catalysed by glycosyltransferase-like protein LARGE: 106561911, 106591150.
(11) (GalNAc)1 (GlcA)1 (GlcNAc)1 (Man)1 (Rib-ol)2 (Xyl)2 (P)3 (Ser/Thr)1 <=> (GalNAc)1 (GlcA)2 (GlcNAc)1 (Man)1 (Rib-ol)2 (Xyl)2 (P)3 (Ser/Thr)1. G13097 + UDP-D-glucuronate <=> G13098 + UDP (R12298, EC 2.4.1.-). Catalysed by glycosyltransferase-like protein LARGE: 106561911, 106591150.

De novo purine biosynthesis, PRPP + glutamine => IMP (module M00048, complete in this genome)
(1) 5-Phospho-alpha-D-ribose 1-diphosphate + L-Glutamine <=> 5-Phosphoribosylamine. 5-Phosphoribosylamine + Diphosphate + L-Glutamate <=> L-Glutamine + 5-Phospho-alpha-D-ribose 1-diphosphate + H2O (R01072, EC 2.4.2.14). Catalysed by amidophosphoribosyltransferase: ppat (100194926), PUR1 (106560282).
(2) 5-Phosphoribosylamine <=> 5'-Phosphoribosylglycinamide. ATP + 5-Phosphoribosylamine + Glycine <=> ADP + Orthophosphate + 5'-Phosphoribosylglycinamide (R04144, EC 6.3.4.13). Catalysed by phosphoribosylamine--glycine ligase / phosphoribosylglycinamide formyltransferase / phosphoribosylformylglycinamidine cyclo-ligase: gart (106575120).
(3) 5'-Phosphoribosylglycinamide <=> 5'-Phosphoribosyl-N-formylglycinamide. 10-Formyltetrahydrofolate + 5'-Phosphoribosylglycinamide <=> Tetrahydrofolate + 5'-Phosphoribosyl-N-formylglycinamide (R04325, EC 2.1.2.2). Catalysed by phosphoribosylamine--glycine ligase / phosphoribosylglycinamide formyltransferase / phosphoribosylformylglycinamidine cyclo-ligase: gart.
(4) 5'-Phosphoribosyl-N-formylglycinamide <=> 2-(Formamido)-N1-(5'-phosphoribosyl)acetamidine. ATP + 5'-Phosphoribosyl-N-formylglycinamide + L-Glutamine + H2O <=> ADP + Orthophosphate + 2-(Formamido)-N1-(5'-phosphoribosyl)acetamidine + L-Glutamate (R04463, EC 6.3.5.3). Catalysed by phosphoribosylformylglycinamidine synthase: pfas (106613946).
(5) 2-(Formamido)-N1-(5'-phosphoribosyl)acetamidine <=> Aminoimidazole ribotide. ATP + 2-(Formamido)-N1-(5'-phosphoribosyl)acetamidine <=> ADP + Orthophosphate + Aminoimidazole ribotide (R04208, EC 6.3.3.1). Catalysed by phosphoribosylamine--glycine ligase / phosphoribosylglycinamide formyltransferase / phosphoribosylformylglycinamidine cyclo-ligase: gart.
(6) Aminoimidazole ribotide <=> 5-Carboxyamino-1-(5-phospho-D-ribosyl)imidazole. Reaction R07404. No gene is listed for this step.
(7) 5-Carboxyamino-1-(5-phospho-D-ribosyl)imidazole <=> 1-(5-Phospho-D-ribosyl)-5-amino-4-imidazolecarboxylate. Reaction R07405. No gene is listed for this step.
Alternative to steps 6-7: Aminoimidazole ribotide <=> 1-(5-Phospho-D-ribosyl)-5-amino-4-imidazolecarboxylate. 1-(5-Phospho-D-ribosyl)-5-amino-4-imidazolecarboxylate <=> Aminoimidazole ribotide + CO2 (R04209, EC 4.1.1.21). Catalysed by phosphoribosylaminoimidazole carboxylase / phosphoribosylaminoimidazole-succinocarboxamide synthase: 106560280, paics (106584129).
(8) 1-(5-Phospho-D-ribosyl)-5-amino-4-imidazolecarboxylate <=> 1-(5'-Phosphoribosyl)-5-amino-4-(N-succinocarboxamide)-imidazole. ATP + 1-(5-Phospho-D-ribosyl)-5-amino-4-imidazolecarboxylate + L-Aspartate <=> ADP + Orthophosphate + 1-(5'-Phosphoribosyl)-5-amino-4-(N-succinocarboxamide)-imidazole (R04591, EC 6.3.2.6). Catalysed by phosphoribosylaminoimidazole carboxylase / phosphoribosylaminoimidazole-succinocarboxamide synthase: 106560280, paics.
(9) 1-(5'-Phosphoribosyl)-5-amino-4-(N-succinocarboxamide)-imidazole <=> 1-(5'-Phosphoribosyl)-5-amino-4-imidazolecarboxamide. 1-(5'-Phosphoribosyl)-5-amino-4-(N-succinocarboxamide)-imidazole <=> Fumarate + 1-(5'-Phosphoribosyl)-5-amino-4-imidazolecarboxamide (R04559, EC 4.3.2.2). Catalysed by adenylosuccinate lyase: 106600892, 106607442.
(10) 1-(5'-Phosphoribosyl)-5-amino-4-imidazolecarboxamide <=> 1-(5'-Phosphoribosyl)-5-formamido-4-imidazolecarboxamide. 10-Formyltetrahydrofolate + 1-(5'-Phosphoribosyl)-5-amino-4-imidazolecarboxamide <=> Tetrahydrofolate + 1-(5'-Phosphoribosyl)-5-formamido-4-imidazolecarboxamide (R04560, EC 2.1.2.3). Catalysed by phosphoribosylaminoimidazolecarboxamide formyltransferase / IMP cyclohydrolase: pur9 (100195121), 106575709.
(11) 1-(5'-Phosphoribosyl)-5-formamido-4-imidazolecarboxamide <=> IMP. IMP + H2O <=> 1-(5'-Phosphoribosyl)-5-formamido-4-imidazolecarboxamide (R01127, EC 3.5.4.10). Catalysed by phosphoribosylaminoimidazolecarboxamide formyltransferase / IMP cyclohydrolase: pur9, 106575709.

Lysine degradation, lysine => saccharopine => acetoacetyl-CoA (module M00032, complete in this genome)
(1) L-Lysine <=> N6-(L-1,3-Dicarboxypropyl)-L-lysine. N6-(L-1,3-Dicarboxypropyl)-L-lysine + NADP+ + H2O <=> L-Lysine + 2-Oxoglutarate + NADPH + H+ (R00716, EC 1.5.1.8). Catalysed by alpha-aminoadipic semialdehyde synthase: aass (106584550).
(2) N6-(L-1,3-Dicarboxypropyl)-L-lysine <=> L-2-Aminoadipate 6-semialdehyde. N6-(L-1,3-Dicarboxypropyl)-L-lysine + NAD+ + H2O <=> L-Glutamate + L-2-Aminoadipate 6-semialdehyde + NADH + H+ (R02313, EC 1.5.1.9). Catalysed by alpha-aminoadipic semialdehyde synthase: aass.
(3) L-2-Aminoadipate 6-semialdehyde <=> L-2-Aminoadipate. L-2-Aminoadipate 6-semialdehyde + NAD+ + H2O <=> L-2-Aminoadipate + NADH + H+ (R03102, EC 1.2.1.31). Catalysed by aldehyde dehydrogenase family 7 member A1: aldh7a1 (100194754). Alternatively: L-2-Aminoadipate 6-semialdehyde + NADP+ + H2O <=> L-2-Aminoadipate + NADPH + H+ (R03103, EC 1.2.1.31). Catalysed by aldehyde dehydrogenase family 7 member A1: aldh7a1.
(4) L-2-Aminoadipate <=> 2-Oxoadipate. L-2-Aminoadipate + 2-Oxoglutarate <=> 2-Oxoadipate + L-Glutamate (R01939, EC 2.6.1.39). Catalysed by kynurenine/2-aminoadipate aminotransferase: aadat (106608880).
(5) 2-Oxoadipate + Enzyme N6-(lipoyl)lysine => [Dihydrolipoyllysine-residue succinyltransferase] S-glutaryldihydrolipoyllysine. 2-Oxoadipate + Enzyme N6-(lipoyl)lysine <=> [Dihydrolipoyllysine-residue succinyltransferase] S-glutaryldihydrolipoyllysine + CO2 (R01940, EC 1.2.4.-). Catalysed by 2-oxoadipate dehydrogenase E1 component: 106573060. Alternatively: 2-Oxoadipate + Thiamin diphosphate <=> 4-Carboxy-1-hydroxybutyryl-ThPP + CO2 (R13166, EC 1.2.4.-). Catalysed by 2-oxoadipate dehydrogenase E1 component: 106573060. Then: 4-Carboxy-1-hydroxybutyryl-ThPP + Enzyme N6-(lipoyl)lysine <=> [Dihydrolipoyllysine-residue succinyltransferase] S-glutaryldihydrolipoyllysine + Thiamin diphosphate (R13167, EC 1.2.4.-). Catalysed by 2-oxoadipate dehydrogenase E1 component: 106573060.
(6) [Dihydrolipoyllysine-residue succinyltransferase] S-glutaryldihydrolipoyllysine => Glutaryl-CoA. Glutaryl-CoA + Enzyme N6-(dihydrolipoyl)lysine <=> CoA + [Dihydrolipoyllysine-residue succinyltransferase] S-glutaryldihydrolipoyllysine (R02571, EC 2.3.1.61). Catalysed by 2-oxoglutarate dehydrogenase E2 component (dihydrolipoamide succinyltransferase): 106571041, 106590001, 106608299, dlst.
Alternative to steps 5-6: 2-Oxoadipate <=> Glutaryl-CoA. 2-Oxoadipate + CoA + NAD+ <=> Glutaryl-CoA + CO2 + NADH + H+ (R01933, EC 1.2.1.-). Catalysed by dihydrolipoyl dehydrogenase: DLDH; 2-oxoglutarate dehydrogenase E2 component (dihydrolipoamide succinyltransferase): 106571041, 106590001, 106608299, dlst; 2-oxoadipate dehydrogenase E1 component: 106573060.
(7) New starting compound: Enzyme N6-(dihydrolipoyl)lysine <=> Enzyme N6-(lipoyl)lysine. Reaction R07618 (DLDH), as in step 6 of module M00009.
(8) From the product of step 6: Glutaryl-CoA <=> Crotonoyl-CoA. Glutaryl-CoA + Electron-transferring flavoprotein <=> Crotonoyl-CoA + Reduced electron-transferring flavoprotein + CO2 (R02488, EC 1.3.8.6). Catalysed by glutaryl-CoA dehydrogenase: 106564571, 106589338, GCDH (106601351), 106607075.
(9) Crotonoyl-CoA <=> (S)-3-Hydroxybutanoyl-CoA. Reaction R03026 (echs1, ehhadh, 106603767, ECHA), as in step 26 of module M00087.
(10) (S)-3-Hydroxybutanoyl-CoA <=> Acetoacetyl-CoA. Reaction R01975 (hadh, ehhadh), as in step 27 of module M00087.

Methionine salvage pathway (module M00034, complete in this genome)
(1) L-Methionine <=> S-Adenosyl-L-methionine. Orthophosphate + Diphosphate + S-Adenosyl-L-methionine <=> ATP + L-Methionine + H2O (R00177, EC 2.5.1.6). Catalysed by S-adenosylmethionine synthetase: mat2al (100306756), mat2aa (106563191), 106564841, 106577245, 106579281, METK2 (106580346), 106585265, mat2b (106603921), METK2 (106613069).
(2) S-Adenosyl-L-methionine <=> S-Adenosylmethioninamine. S-Adenosyl-L-methionine + H+ <=> S-Adenosylmethioninamine + CO2 (R00178, EC 4.1.1.50). Catalysed by S-adenosylmethionine decarboxylase: dcam (100306805), 106571312.
(3) S-Adenosylmethioninamine <=> 5'-Methylthioadenosine. S-Adenosylmethioninamine + Putrescine <=> 5'-Methylthioadenosine + Spermidine (R01920, EC 2.5.1.16). Catalysed by spermidine synthase: srm (106572059).
(4) 5'-Methylthioadenosine <=> 5-Methylthio-D-ribose. Reaction R01401. No gene is listed for this step.
(5) 5-Methylthio-D-ribose <=> S-Methyl-5-thio-D-ribose 1-phosphate. Reaction R04143. No gene is listed for this step.
Alternative to steps 4-5: 5'-Methylthioadenosine <=> S-Methyl-5-thio-D-ribose 1-phosphate. 5'-Methylthioadenosine + Orthophosphate <=> Adenine + S-Methyl-5-thio-D-ribose 1-phosphate (R01402, EC 2.4.2.28). Catalysed by 5'-methylthioadenosine phosphorylase: mtap (100195118), MTAP (106610326), 106610366; purine-nucleoside/S-methyl-5'-thioadenosine phosphorylase / adenosine deaminase: lacc1 (106586521).
(6) S-Methyl-5-thio-D-ribose 1-phosphate <=> S-Methyl-5-thio-D-ribulose 1-phosphate (R04420, EC 5.3.1.23). Catalysed by methylthioribose-1-phosphate isomerase: 106595563, mri1 (106595636).
(7) S-Methyl-5-thio-D-ribulose 1-phosphate <=> 2,3-Diketo-5-methylthiopentyl-1-phosphate. S-Methyl-5-thio-D-ribulose 1-phosphate <=> 2,3-Diketo-5-methylthiopentyl-1-phosphate + H2O (R07392, EC 4.2.1.109). Catalysed by methylthioribulose-1-phosphate dehydratase: apip (100195024), 106587697, 106587892.
(8) 2,3-Diketo-5-methylthiopentyl-1-phosphate <=> 2-Hydroxy-3-keto-5-methylthiopentenyl-1-phosphate. Reaction R07393. No gene is listed for this step.
(9) 2-Hydroxy-3-keto-5-methylthiopentenyl-1-phosphate <=> 1,2-Dihydroxy-5-(methylthio)pent-1-en-3-one. Reaction R07394. No gene is listed for this step.
Alternative to steps 8-9: 2,3-Diketo-5-methylthiopentyl-1-phosphate <=> 1,2-Dihydroxy-5-(methylthio)pent-1-en-3-one. 2,3-Diketo-5-methylthiopentyl-1-phosphate + H2O <=> 1,2-Dihydroxy-5-(methylthio)pent-1-en-3-one + Orthophosphate (R07395, EC 3.1.3.77). Catalysed by enolase-phosphatase E1: enoph (100195051), 106568328.
(10) 1,2-Dihydroxy-5-(methylthio)pent-1-en-3-one <=> 4-Methylthio-2-oxobutanoic acid. 1,2-Dihydroxy-5-(methylthio)pent-1-en-3-one + Oxygen <=> 4-Methylthio-2-oxobutanoic acid + Formate (R07364, EC 1.13.11.54). Catalysed by 1,2-dihydroxy-3-keto-5-methylthiopentene dioxygenase: adi1 (100196838).
(11) 4-Methylthio-2-oxobutanoic acid <=> L-Methionine. 4-Methylthio-2-oxobutanoic acid + L-Glutamate <=> L-Methionine + 2-Oxoglutarate (R07396, EC 2.6.1.5). Catalysed by tyrosine aminotransferase: tat (106560893), 106573680.

Leucine degradation, leucine => acetoacetate + acetyl-CoA (module M00036, complete in this genome)
(1) L-Leucine <=> 4-Methyl-2-oxopentanoate. L-Leucine + 2-Oxoglutarate <=> 4-Methyl-2-oxopentanoate + L-Glutamate (R01090, EC 2.6.1.42). Catalysed by branched-chain amino acid aminotransferase: bcat1 (100195810), bcat1 (106576140), 106601552, 106609182.
(2) 4-Methyl-2-oxopentanoate + Enzyme N6-(lipoyl)lysine => [Dihydrolipoyllysine-residue (2-methylpropanoyl)transferase] S-(3-methylbutanoyl)dihydrolipoyllysine. 4-Methyl-2-oxopentanoate + Thiamin diphosphate <=> 3-Methyl-1-hydroxybutyl-ThPP + CO2 (R07601, EC 1.2.4.4). Catalysed by 2-oxoisovalerate dehydrogenase E1 component subunit alpha: bckdha (106613373); 2-oxoisovalerate dehydrogenase E1 component subunit beta: 100194712, 106605051. Then: 3-Methyl-1-hydroxybutyl-ThPP + Enzyme N6-(lipoyl)lysine <=> [Dihydrolipoyllysine-residue (2-methylpropanoyl)transferase] S-(3-methylbutanoyl)dihydrolipoyllysine + Thiamin diphosphate (R07602, EC 1.2.4.4). Catalysed by 2-oxoisovalerate dehydrogenase E1 component subunit alpha: bckdha; 2-oxoisovalerate dehydrogenase E1 component subunit beta: 100194712, 106605051.
(3) [Dihydrolipoyllysine-residue (2-methylpropanoyl)transferase] S-(3-methylbutanoyl)dihydrolipoyllysine <=> 3-Methylbutanoyl-CoA + Enzyme N6-(dihydrolipoyl)lysine. 3-Methylbutanoyl-CoA + Enzyme N6-(dihydrolipoyl)lysine <=> CoA + [Dihydrolipoyllysine-residue (2-methylpropanoyl)transferase] S-(3-methylbutanoyl)dihydrolipoyllysine (R04097, EC 2.3.1.168). Catalysed by 2-oxoisovalerate dehydrogenase E2 component (dihydrolipoyl transacylase): dbt (106573943), 106613594.
(4) Enzyme N6-(dihydrolipoyl)lysine <=> Enzyme N6-(lipoyl)lysine. Reaction R07618 (DLDH), as in step 6 of module M00009.
(5) From the product of step 3: 3-Methylbutanoyl-CoA <=> 3-Methylcrotonyl-CoA. 3-Methylbutanoyl-CoA + FAD <=> 3-Methylcrotonyl-CoA + FADH2 (R04095, EC 1.3.8.4, 1.3.8.7). Catalysed by acyl-CoA dehydrogenase: acadm; isovaleryl-CoA dehydrogenase: ivd (106608228).
(6) 3-Methylcrotonyl-CoA <=> 3-Methylglutaconyl-CoA. ATP + 3-Methylcrotonyl-CoA + HCO3- <=> ADP + Orthophosphate + 3-Methylglutaconyl-CoA (R04138, EC 6.4.1.4). Catalysed by 3-methylcrotonyl-CoA carboxylase alpha subunit: MCCA (106584300), 106613934; 3-methylcrotonyl-CoA carboxylase beta subunit: mccc2 (106570954), si:ch211-198n5.11 (106613885).
(7) 3-Methylglutaconyl-CoA <=> (S)-3-Hydroxy-3-methylglutaryl-CoA. (S)-3-Hydroxy-3-methylglutaryl-CoA <=> 3-Methylglutaconyl-CoA + H2O (R02085, EC 4.2.1.18). Catalysed by methylglutaconyl-CoA hydratase: auh (106571906).
(8) (S)-3-Hydroxy-3-methylglutaryl-CoA <=> Acetoacetate. (S)-3-Hydroxy-3-methylglutaryl-CoA <=> Acetyl-CoA + Acetoacetate (R01360, EC 4.1.3.4). Catalysed by hydroxymethylglutaryl-CoA lyase: hmgcl (106578367), hmgcll1 (106589805), HMGCL (106610807), 106613523.

GPI-anchor biosynthesis, core oligosaccharide (module M00065, complete in this genome)
(1) 1-Phosphatidyl-D-myo-inositol <=> (GlcNAc)1 (Ino-P)1. UDP-N-acetyl-D-glucosamine + 1-Phosphatidyl-D-myo-inositol <=> UDP + G00143 (R05916, EC 2.4.1.198). Catalysed by phosphatidylinositol N-acetylglucosaminyltransferase subunit A: 106582142, piga (106586684); phosphatidylinositol N-acetylglucosaminyltransferase subunit H: pigh (100195659); phosphatidylinositol N-acetylglucosaminyltransferase subunit C: pigc (106584270); phosphatidylinositol N-acetylglucosaminyltransferase subunit Q: pigq (106565680); phosphatidylinositol N-acetylglucosaminyltransferase subunit P: pigp (100196862); dolichol phosphate-mannose biosynthesis regulatory protein: dpm2 (100196808), DPM2 (106570017); phosphatidylinositol N-acetylglucosaminyltransferase subunit Y: zgc:162634 (100196164).
(2) (GlcNAc)1 (Ino-P)1 <=> (GlcN)1 (Ino-P)1. G00143 + H2O <=> G00144 + Acetate (R05917, EC 3.5.1.89). Catalysed by N-acetylglucosaminylphosphatidylinositol deacetylase: pigl (100196068).
(3) (GlcN)1 (Ino-P)1 <=> (GlcN)1 (Ino(acyl)-P)1. G00144 + Palmitoyl-CoA <=> G00145 + CoA (R05918, EC 2.3.-.-). Catalysed by glucosaminylphosphatidylinositol acyltransferase: pigw (106603973).
(4) (GlcN)1 (Ino(acyl)-P)1 <=> (GlcN)1 (Ino(acyl)-P)1 (Man)1. Dolichyl phosphate D-mannose + G00145 <=> Dolichyl phosphate + G00146 (R05919, EC 2.4.1.-). Catalysed by GPI mannosyltransferase 1 subunit M: pigm (106590293); GPI mannosyltransferase 1 subunit X: pigx (100195774).
(5) (GlcN)1 (Ino(acyl)-P)1 (Man)1 <=> (GlcN)1 (Ino(acyl)-P)1 (Man)2. G00146 + Dolichyl phosphate D-mannose <=> G13128 + Dolichyl phosphate (R12350, EC 2.4.1.-). Catalysed by GPI mannosyltransferase 2: pigv (106584439).
(6) (GlcN)1 (Ino(acyl)-P)1 (Man)2 <=> (GlcN)1 (Ino(acyl)-P)1 (Man)2 (EtN)1 (P)1. G13128 + Phosphatidylethanolamine <=> G00148 + 1,2-Diacyl-sn-glycerol (R12351, EC 2.7.-.-). Catalysed by GPI ethanolamine phosphate transferase 1: pign (106578405).
(7) (GlcN)1 (Ino(acyl)-P)1 (Man)2 (EtN)1 (P)1 <=> (GlcN)1 (Ino(acyl)-P)1 (Man)3 (EtN)1 (P)1. Dolichyl phosphate D-mannose + G00148 <=> Dolichyl phosphate + G00149 (R05922, EC 2.4.1.-). Catalysed by GPI mannosyltransferase 3: pigb (106587428).
(8) (GlcN)1 (Ino(acyl)-P)1 (Man)3 (EtN)1 (P)1 <=> (GlcN)1 (Ino(acyl)-P)1 (Man)3 (EtN)2 (P)2. Phosphatidylethanolamine + G00149 <=> 1,2-Diacyl-sn-glycerol + G13044 (R08107, EC 2.7.-.-). Catalysed by GPI ethanolamine phosphate transferase 2/3 subunit F: pigf (100196055), pigf (106589229); GPI ethanolamine phosphate transferase 3 subunit O: pigo (106565159).
(9) (GlcN)1 (Ino(acyl)-P)1 (Man)3 (EtN)2 (P)2 <=> (GlcN)1 (Ino(acyl)-P)1 (Man)3 (EtN)3 (P)3. Phosphatidylethanolamine + G13044 <=> 1,2-Diacyl-sn-glycerol + G13152 (R12702, EC 2.7.-.-). Catalysed by GPI ethanolamine phosphate transferase 2/3 subunit F: pigf; ethanolamine phosphate transferase 2 subunit G: pigg (106604548).

Gluconeogenesis, oxaloacetate => fructose-6P (module M00003, complete in this genome)
(1) Oxaloacetate <=> Phosphoenolpyruvate. GTP + Oxaloacetate <=> GDP + Phosphoenolpyruvate + CO2 (R00431, EC 4.1.1.32). Catalysed by phosphoenolpyruvate carboxykinase (GTP): pck2 (100136543), pck1 (100195420), pck2 (106590260). Alternatively: ITP + Oxaloacetate <=> IDP + Phosphoenolpyruvate + CO2 (R00726, EC 4.1.1.32). Catalysed by phosphoenolpyruvate carboxykinase (GTP): pck2, pck1.
(2) Phosphoenolpyruvate <=> 2-Phospho-D-glycerate. Reaction R00658 (eno3, eno1a, enog, eno1b, 106566383, 106576545, 106588424, 106595066, eno4), as in step 9 of module M00001.
